SRR9220388.asm1 (Gibbons-Lab/2021_microbiome_course_data): Membrane bioenergetics
Organism: an organism or community that the file does not name
5 reactions and 16 genes.
The model file names no subsystems; reactions are grouped by the subsystem or pathway that their identifiers have in BiGG, VMH, KEGG or MetaCyc, so a group may be only a fragment of its pathway.

1. Menaquinol oxidase  71 protons (CYTB_B2)
   2 H+ [cytosol] + Menaquinol 7 [cytosol] + 0.5 O2 [cytosol] -> H2O [cytosol] + 2 H+ [extracellular space] + Menaquinone 7 [cytosol]
   Genes: (k141_1710_10 and k141_1710_11) or (k141_2953_68 and k141_2953_69) or (k141_1710_10 and k141_2212_45 and k141_2212_46 and k141_434_59)

2. Menauinol oxidase  72 protons (CYTB_B3)
   4 H+ [cytosol] + Menaquinol 7 [cytosol] + 0.5 O2 [cytosol] -> H2O [cytosol] + 4 H+ [extracellular space] + Menaquinone 7 [cytosol]
   Genes: k141_2953_67 and k141_2953_68 and k141_2953_69

3. FMN reductase  NADPH dependent (FMNRy)
   FMN C17H19N4O9P + H+ + NADPH -> Flavin mononucleotide reduced C17H21N4O9P + NADP+  (cytosol)
   Genes: k141_2212_81

4. Heme O synthase (HEMEOS_1), EC 2.5.1.-
   Farnesyl diphosphate + H2O + Protoheme -> Heme O C49H56FeN4O5 + Diphosphate  (cytosol)
   Genes: k141_2953_71

5. Nitrate reductase (NTR3B)
   2 H+ [cytosol] + Menaquinol 7 [cytosol] + Nitrate [cytosol] -> H2O [cytosol] + 2 H+ [extracellular space] + Menaquinone 7 [cytosol] + Nitrite [cytosol]
   Genes: k141_1012_119 or (k141_1012_119 and k141_2287_197) or (k141_2541_47 and k141_2541_48 and k141_2541_49) or (k141_2541_47 and k141_2541_48 and k141_2541_50)

Genes: k141_1710_10, k141_1710_11, k141_2953_68, k141_2953_69, k141_2212_45, k141_2212_46, k141_434_59, k141_2953_67, k141_2212_81, k141_2953_71, k141_1012_119, k141_2287_197, k141_2541_47, k141_2541_48, k141_2541_49, k141_2541_50